Cardiolipin Biosynthesis CL(i-14:0/i-15:0/i-22:0/23:0) (PW450581)

Organism: Homo sapiens
Category: Metabolic

Summary:
Cardiolipin (CL) is an important component of the inner mitochondrial membrane where it constitutes about 20% of the total lipid composition. It is essential for the optimal function of numerous enzymes that are involved in mitochondrial energy metabolism (Wikipedia). Cardiolipin biosynthesis occurs mainly in the mitochondria, but there also exists an alternative synthesis route for CDP-diacylglycerol that takes place in the endoplasmic reticulum. This second route may supplement this pathway. All membrane-localized enzymes are coloured dark green in the image. First, dihydroxyacetone phosphate (or glycerone phosphate) from glycolysis is used by the cytosolic enzyme glycerol-3-phosphate dehydrogenase [NAD(+)] to synthesize sn-glycerol 3-phosphate. Second, the mitochondrial outer membrane enzyme glycerol-3-phosphate acyltransferase esterifies an acyl-group to the sn-1 position of sn-glycerol 3-phosphate to form 1-acyl-sn-glycerol 3-phosphate (lysophosphatidic acid or LPA). Third, the enzyme 1-acyl-sn-glycerol-3-phosphate acyltransferase converts LPA into phosphatidic acid (PA or 1,2-diacyl-sn-glycerol 3-phosphate) by esterifying an acyl-group to the sn-2 position of the glycerol backbone. PA is then transferred to the inner mitochondrial membrane to continue cardiolipin synthesis. Fourth, magnesium-dependent phosphatidate cytidylyltransferase catalyzes the conversion of PA into CDP-diacylglycerol. Fifth, CDP-diacylglycerol--glycerol-3-phosphate 3-phosphatidyltransferase synthesizes phosphatidylglycerophosphate (PGP). Sixth, phosphatidylglycerophosphatase and protein-tyrosine phosphatase dephosphorylates PGP to form phosphatidylglycerol (PG). Last, cardiolipin synthase catalyzes the synthesis of cardiolipin by transferring a phosphatidyl group from a second CDP-diacylglycerol to PG. It requires a divalent metal cation cofactor.

Reactions among these elements:
1. Dihydroxyacetone phosphate + NADH => Glycerol 3-phosphate + NAD; enzyme: Glycerol-3-phosphate dehydrogenase [NAD(+)], cytoplasmic (GPD1)
2. Isotetradecanoyl-CoA + Glycerol 3-phosphate => Coenzyme A + LysoPA(i-14:0/0:0); enzyme: Glycerol-3-phosphate acyltransferase (GPAM)
3. LysoPA(i-14:0/0:0) + Isopentadecanoyl-CoA => PA(i-14:0/i-15:0) + Coenzyme A; enzyme: 1-Acyl-sn-glycerol-3-phosphate acyltransferase epsilon (AGPAT5)
4. Cytidine triphosphate + PA(i-14:0/i-15:0) => Pyrophosphate + CDP-DG(i-14:0/i-15:0); enzyme: Phosphatidate cytidylyltransferase 2 (CDS2)
5. CDP-DG(i-14:0/i-15:0) + Glycerol 3-phosphate => PGP(i-14:0/i-15:0) + Cytidine monophosphate; enzyme: CDP-diacylglycerol--glycerol-3-phosphate 3-phosphatidyltransferase, mitochondrial (PGS1)

Proteins:
Glycerol-3-phosphate dehydrogenase [NAD(+)], cytoplasmic (GPD1, P21695); 1-Acyl-sn-glycerol-3-phosphate acyltransferase epsilon (AGPAT5, Q9NUQ2); Phosphatidate cytidylyltransferase 2 (CDS2, O95674); CDP-diacylglycerol--glycerol-3-phosphate 3-phosphatidyltransferase, mitochondrial (PGS1, Q32NB8); Phosphatidylglycerophosphatase and protein-tyrosine phosphatase 1 (PTPMT1, Q8WUK0); Cardiolipin synthase (CRLS1, Q9UJA2); Glycerol-3-phosphate acyltransferase

Genes in the diagram:
GPAM

Metabolites:
CDP-DG(i-14:0/i-15:0); Coenzyme A; Cytidine monophosphate; Cytidine triphosphate; Dihydroxyacetone phosphate; Glycerol 3-phosphate; Hydrogen Ion; Isopentadecanoyl-CoA; Isotetradecanoyl-CoA; LysoPA(i-14:0/0:0); NAD; NADH; PA(i-14:0/i-15:0); PG(16:0/16:0); PGP(i-14:0/i-15:0); Phosphate; Pyrophosphate; Water

References:
PMID 16678169, PMID 21173190, PMID 22409430, PMID 18238778, PMID 16460752